Purine synthesis in Staphylococcus aureus M1248
Subsystem of AGORA2 Staphylococcus aureus M1248, a genome-scale metabolic model of Staphylococcus aureus M1248, version 2.01. It holds 11 reactions and 12 genes.

1. adenylsuccinate lyase, EC 4.3.2.2
   N6-(1,2-Dicarboxyethyl)-AMP <=> AMP + Fumarate  (cytosol)
   Genes: U7C_RS13310

2. adenylosuccinate lyase, EC 4.3.2.2
   (S)-2-[5-Amino-1-(5-phospho-D-ribosyl)imidazole-4-carboxamido]succinate <=> 5-Amino-1-(5-Phospho-D-ribosyl)imidazole-4-carboxamide + Fumarate  (cytosol)
   Genes: U7C_RS13310

3. Phosphoribosylaminoimidazolecarboxamide Formyltransferase, EC 2.1.2.3
   10-Formyltetrahydrofolate + 5-Amino-1-(5-Phospho-D-ribosyl)imidazole-4-carboxamide <=> 5-Formamido-1-(5-phospho-D-ribosyl)imidazole-4-carboxamide + 5,6,7,8-Tetrahydrofolate  (cytosol)
   Genes: 1158479.3.943_12.peg

4. IMP Cyclohydrolase, EC 2.1.2.3, 3.5.4.10
   Water + IMP <=> 5-Formamido-1-(5-phospho-D-ribosyl)imidazole-4-carboxamide  (cytosol)
   Genes: 1158479.3.943_12.peg

5. Glutamine Phosphoribosyldiphosphate Amidotransferase, EC 2.4.2.14
   L-glutamine + Water + 5-Phospho-alpha-D-ribose 1-diphosphate => L-glutamate + Diphosphate + 5-Phospho-beta-D-ribosylamine  (cytosol)
   Genes: 1158479.3.940.peg

6. phosphoribosylglycinamide synthetase, EC 6.3.4.13
   ATP + Glycine + 5-Phospho-beta-D-ribosylamine => ADP + N1-(5-Phospho-D-ribosyl)glycinamide + proton + hydrogenphosphate  (cytosol)
   Genes: 1158479.3.944.peg

7. phosphoribosylglycinamide formyltransferase, irreversible, EC 2.1.2.2
   10-Formyltetrahydrofolate + N1-(5-Phospho-D-ribosyl)glycinamide => N2-Formyl-N1-(5-phospho-D-ribosyl)glycinamide + proton + 5,6,7,8-Tetrahydrofolate  (cytosol)
   Genes: 1158479.3.942_3.peg

8. Phosphoribosylformylglycinamidine Synthase, EC 6.3.5.3
   ATP + N2-Formyl-N1-(5-phospho-D-ribosyl)glycinamide + L-glutamine + Water => ADP + 2-(Formamido)-N1-(5-phospho-D-ribosyl)acetamidine + L-glutamate + proton + hydrogenphosphate  (cytosol)
   Genes: 1158479.3.937_7.peg or 1158479.3.938_6.peg or 1158479.3.939_5.peg

9. phosphoribosylaminoimidazole synthase, EC 6.3.3.1
   ATP + 2-(Formamido)-N1-(5-phospho-D-ribosyl)acetamidine => ADP + 5-amino-1-(5-phospho-D-ribosyl)imidazole + 2 proton + hydrogenphosphate  (cytosol)
   Genes: 1158479.3.941_8.peg

10. Phosphoribosylaminoimidazole carboxylase, EC 4.1.1.21
   5-amino-1-(5-phospho-D-ribosyl)imidazole + ATP + Bicarbonate => 5-amino-1-(5-phospho-D-ribosyl)imidazole-4-carboxylate + ADP + proton + hydrogenphosphate  (cytosol)
   Genes: 1158479.3.934_22.peg or 1158479.3.935_15.peg

11. phosphoribosylaminoimidazolesuccinocarboxamide synthase, EC 6.3.2.6
   5-amino-1-(5-phospho-D-ribosyl)imidazole-4-carboxylate + L-aspartate + ATP => (S)-2-[5-Amino-1-(5-phospho-D-ribosyl)imidazole-4-carboxamido]succinate + ADP + proton + hydrogenphosphate  (cytosol)
   Genes: 1158479.3.936_10.peg